A KEGG organism pathway
Organism: Thermococcus gammatolerans (Prokaryotes > Archaea > Methanobacteriota > Thermococcus)
Derived from the reference map by orthology, which does not show that the pathway is active here.

## Reaction sequence 1
1) D-Fructose 6-phosphate => D-Glucosamine 6-phosphate. L-Glutamine + D-Fructose 6-phosphate <=> L-Glutamate + D-Glucosamine 6-phosphate (R00768, EC 2.6.1.16). Catalysed by glutamine---fructose-6-phosphate transaminase (isomerizing): glmS-1 (TGAM_0386), glmS-2 (TGAM_0936).
2) D-Glucosamine 6-phosphate => alpha-D-Glucosamine 1-phosphate. alpha-D-Glucosamine 1-phosphate <=> D-Glucosamine 6-phosphate (R02060, EC 5.4.2.10). Catalysed by phosphoglucosamine mutase: TGAM_2095.
3) alpha-D-Glucosamine 1-phosphate => N-Acetyl-alpha-D-glucosamine 1-phosphate. Acetyl-CoA + alpha-D-Glucosamine 1-phosphate <=> CoA + N-Acetyl-alpha-D-glucosamine 1-phosphate (R05332, EC 2.3.1.157). Catalysed by UDP-N-acetylglucosamine diphosphorylase / glucose-1-phosphate thymidylyltransferase / UDP-N-acetylgalactosamine diphosphorylase / glucosamine-1-phosphate N-acetyltransferase / galactosamine-1-phosphate N-acetyltransferase: TGAM_0642.
4) N-Acetyl-alpha-D-glucosamine 1-phosphate => UDP-N-acetyl-alpha-D-glucosamine. UTP + N-Acetyl-alpha-D-glucosamine 1-phosphate <=> Diphosphate + UDP-N-acetyl-alpha-D-glucosamine (R00416, EC 2.7.7.23). Catalysed by UDP-N-acetylglucosamine diphosphorylase / glucose-1-phosphate thymidylyltransferase / UDP-N-acetylgalactosamine diphosphorylase / glucosamine-1-phosphate N-acetyltransferase / galactosamine-1-phosphate N-acetyltransferase: TGAM_0642.

## Reaction sequence 2
1) D-Fructose 6-phosphate <=> D-Mannose 6-phosphate. D-Mannose 6-phosphate <=> D-Fructose 6-phosphate (R00772, EC 5.3.1.8). Catalysed by mannose-1-phosphate guanylyltransferase / mannose-6-phosphate isomerase: manA (TGAM_0815).
2) D-Mannose 6-phosphate <=> D-Mannose 1-phosphate (R01818, EC 5.4.2.8). Catalysed by phosphomannomutase / phosphoglucomutase: pgm (TGAM_0813).
3) D-Mannose 1-phosphate => GDP-mannose. GTP + D-Mannose 1-phosphate <=> Diphosphate + GDP-mannose (R00885, EC 2.7.7.13). Catalysed by mannose-1-phosphate guanylyltransferase: TGAM_1107; mannose-1-phosphate guanylyltransferase / mannose-6-phosphate isomerase: manA.

## Reaction sequence 3 (genes listed for only part of it)
1) D-Fructose 6-phosphate => D-Glucosamine 6-phosphate. Reaction R00768 (glmS-1, glmS-2), as in step 1 of reaction sequence 1.
2) D-Glucosamine 6-phosphate <=> D-Galactosamine 6-phosphate. Reaction R12220. No gene is listed for this step.
3) D-Galactosamine 6-phosphate => alpha-D-Galactosamine 1-phosphate. Reaction R12221. No gene is listed for this step.
4) alpha-D-Galactosamine 1-phosphate => N-Acetyl-alpha-D-galactosamine 1-phosphate. Acetyl-CoA + alpha-D-Galactosamine 1-phosphate <=> CoA + N-Acetyl-alpha-D-galactosamine 1-phosphate (R12242, EC 2.3.1.276). Catalysed by UDP-N-acetylglucosamine diphosphorylase / glucose-1-phosphate thymidylyltransferase / UDP-N-acetylgalactosamine diphosphorylase / glucosamine-1-phosphate N-acetyltransferase / galactosamine-1-phosphate N-acetyltransferase: TGAM_0642.
5) N-Acetyl-alpha-D-galactosamine 1-phosphate => UDP-N-acetyl-D-galactosamine. UTP + N-Acetyl-alpha-D-galactosamine 1-phosphate <=> Diphosphate + UDP-N-acetyl-D-galactosamine (R10183, EC 2.7.7.83). Catalysed by UDP-N-acetylglucosamine diphosphorylase / glucose-1-phosphate thymidylyltransferase / UDP-N-acetylgalactosamine diphosphorylase / glucosamine-1-phosphate N-acetyltransferase / galactosamine-1-phosphate N-acetyltransferase: TGAM_0642.

## Reaction sequence 4 (genes listed for only part of it)
1) alpha-D-Glucose => alpha-D-Glucose 6-phosphate. Reaction R01786 or R02189. No gene is listed for this step.
2) alpha-D-Glucose 6-phosphate => D-Glucose 1-phosphate. D-Glucose 1-phosphate <=> alpha-D-Glucose 6-phosphate (R00959, EC 5.4.2.2). Catalysed by phosphomannomutase / phosphoglucomutase: pgm.
3) D-Glucose 1-phosphate => UDP-glucose. UTP + D-Glucose 1-phosphate <=> Diphosphate + UDP-glucose (R00289, EC 2.7.7.9). Catalysed by UTP--glucose-1-phosphate uridylyltransferase: galU (TGAM_2147).

## Further reactions
  D-Glucose 1-phosphate => dTDP-glucose. dTTP + D-Glucose 1-phosphate <=> Diphosphate + dTDP-glucose (R02328, EC 2.7.7.24). Catalysed by glucose-1-phosphate thymidylyltransferase: TGAM_0017; UDP-N-acetylglucosamine diphosphorylase / glucose-1-phosphate thymidylyltransferase / UDP-N-acetylgalactosamine diphosphorylase / glucosamine-1-phosphate N-acetyltransferase / galactosamine-1-phosphate N-acetyltransferase: TGAM_0642.
  UDP-2-acetamido-3-amino-2,3-dideoxy-alpha-D-glucuronate => UDP-2,3-diacetamido-2,3-dideoxy-alpha-D-glucuronate. Acetyl-CoA + UDP-2-acetamido-3-amino-2,3-dideoxy-alpha-D-glucuronate <=> CoA + UDP-2,3-diacetamido-2,3-dideoxy-alpha-D-glucuronate (R10100, EC 2.3.1.201). Catalysed by UDP-2-acetamido-3-amino-2,3-dideoxy-glucuronate N-acetyltransferase: TGAM_2149.
  UDP-glucose => UDP-glucuronate. UDP-glucose + H2O + 2 NAD+ <=> UDP-glucuronate + 2 NADH + 2 H+ (R00286, EC 1.1.1.22). Catalysed by UDPglucose 6-dehydrogenase: algD (TGAM_2146).
  UDP-glucose <=> UDP-alpha-D-galactose (R00291, EC 5.1.3.2). Catalysed by UDP-glucose 4-epimerase: galE-1 (TGAM_0018), galE-2 (TGAM_0953).
  D-Fructose => D-Fructose 6-phosphate. ATP + D-Fructose <=> ADP + D-Fructose 6-phosphate (R00760, EC 2.7.1.4). Catalysed by fructokinase: scrK (TGAM_1566).

The pathway described above: Biosynthesis of nucleotide sugars - Thermococcus gammatolerans
KEGG pathway tga01250
Class: Pathway map

## Modules complete in this genome
  UDP-GlcNAc biosynthesis, prokaryotes, Fru-6P => UDP-GlcNAc (M00909)
  GDP-Man biosynthesis, Fru-6P => GDP-Man (M01000)
